Thiamine metabolism in Faecalibacterium prausnitzii 2 (metagenomic species pangenome msp_0893)
Subsystem of Gut microbiome atlas model msp_0893, a genome-scale metabolic model of Faecalibacterium prausnitzii 2 (metagenomic species pangenome msp_0893). It holds 9 reactions.
The model file names no subsystems; reactions are grouped by the subsystem or pathway that their identifiers have in BiGG, VMH, KEGG or MetaCyc, so a group may be only a fragment of its pathway.

1. ATP:4-amino-5-hydroxymethyl-2-methylpyrimidine 5-phosphotransferase (rxn02484), EC 2.7.1.49
   ATP + Toxopyrimidine → ADP + 4-Amino-5-phosphomethyl-2-methylpyrimidine  (cytosol)

2. ATP:4-amino-2-methyl-5-phosphomethylpyrimidine phosphotransferase (rxn03108), EC 2.7.4.7
   ATP + 4-Amino-5-phosphomethyl-2-methylpyrimidine ⇌ ADP + 4-Amino-2-methyl-5-diphosphomethylpyrimidine  (cytosol)

3. 2-Methyl-4-amino-5-hydroxymethylpyrimidine-diphosphate:4-methyl-5- (rxn02305), EC 2.5.1.3
   H+ + 4-Methyl-5--2-phosphoethyl-thiazole + 4-Amino-2-methyl-5-diphosphomethylpyrimidine ⇌ PPi + Thiamine phosphate  (cytosol)

4. thiamin phosphatase, extracellular (rxn01539), EC 3.1.3.-, 3.1.3.2
   H2O + Thiamine phosphate → Phosphate + H+ + Thiamin  (cytosol)

5. ATP:thiamin pyrophosphotransferase (rxn00440), EC 2.7.6.2
   ATP + Thiamin → AMP + TPP  (cytosol)

6. ATP:thiamin pyrophosphotransferase (rxn00437), EC 2.7.4.15, 2.7.6.2
   ATP + TPP ⇌ ADP + Thiamin triphosphate  (cytosol)

7. ATP:4-methyl-5-(2-hydroxyethyl)-thiazole 2-phosphotransferase (rxn03075), EC 2.7.1.50
   ATP + 4-Methyl-5--2-hydroxyethyl-thiazole → ADP + 4-Methyl-5--2-phosphoethyl-thiazole  (cytosol)

8. 1-Deoxy-D-xylulose-5-phosphate pyruvate-lyase (carboxylating) (rxn03909), EC 2.2.1.7
   Pyruvate + H+ + Glyceraldehyde3-phosphate → CO2 + 1-deoxy-D-xylulose5-phosphate  (cytosol)

9. L-cysteine:[ThiI] sulfurtransferase (rxn07292), EC 2.8.1.7
   L-Cysteine + C15811 ⇌ L-Alanine + C15812  (cytosol)